De Novo Triacylglycerol Biosynthesis TG(16:1(9Z)/18:1(11Z)/24:1(15Z)) (SMP0065543, PW066553)

Organism: Mus musculus
Category: Metabolite Pathway / Metabolic
Propagated by homology from SMP0021339

Summary:
A triglyceride (TG, triacylglycerol, TAG, or triacylglyceride) is an ester derived from glycerol and three fatty acids. Triglycerides are the main constituents of body fat in humans and other animals, as well as vegetable fat. They are also present in the blood to enable the bidirectional transference of adipose fat and blood glucose from the liver, and are a major component of human skin oils (Wikipedia). De novo biosynthesis of triglycerides is also known as the phosphatidic acid pathway, and it is mainly associated with the liver and adipose tissue. All membrane-localized enzymes are coloured dark green in the image. First, dihydroxyacetone phosphate (or glycerone phosphate) from glycolysis is used by the cytosolic enzyme glycerol-3-phosphate dehydrogenase [NAD(+)] to synthesize sn-glycerol 3-phosphate. Second, the mitochondrial outer membrane enzyme glycerol-3-phosphate acyltransferase esterifies an acyl-group to the sn-1 position of sn-glycerol 3-phosphate to form 1-acyl-sn-glycerol 3-phosphate (lysophosphatidic acid or LPA). The next three steps are localized to the endoplasmic reticulum membrane. The enzyme 1-acyl-sn-glycerol-3-phosphate acyltransferase converts LPA into phosphatidic acid (1,2-diacyl-sn-glycerol 3-phosphate) by esterifying an acyl-group to the sn-2 position of the glycerol backbone. Next, magnesium-dependent phosphatidate phosphatase catalyzes the conversion of phosphatidic acid into diacylglycerol. Last, the enzyme diacylglycerol O-acyltransferase synthesizes triacylglycerol from diacylglycerol and a fatty acyl-CoA.

Reactions:
1. NADH + Dihydroxyacetone phosphate + Hydrogen Ion => NAD + Glycerol 3-phosphate; enzyme: Glycerol-3-phosphate dehydrogenase [NAD(+)], cytoplasmic (Gpd1)
2. Palmitoleyl-CoA + Glycerol 3-phosphate => Coenzyme A + LPA(16:1(9Z)/0:0); enzyme: Glycerol-3-phosphate acyltransferase 1, mitochondrial (Gpam)
3. Transport: LPA(16:1(9Z)/0:0) [Mitochondrial Outer Membrane] => LPA(16:1(9Z)/0:0) [Endoplasmic Reticulum Membrane]
4. LPA(16:1(9Z)/0:0) + cis-Vaccenoyl-CoA => Coenzyme A + PA(16:1(9Z)/18:1(11Z)); enzyme: 1-acyl-sn-glycerol-3-phosphate acyltransferase beta (Agpat2)
5. PA(16:1(9Z)/18:1(11Z)) + Water => DG(16:1(9Z)/18:1(11Z)/0:0) + Phosphate; enzyme: Phosphatidate phosphatase LPIN1 (Lpin1)
6. Nervonoyl-CoA + DG(16:1(9Z)/18:1(11Z)/0:0) => Coenzyme A + TG(16:1(9Z)/18:1(11Z)/24:1(15Z)); enzyme: Diacylglycerol O-acyltransferase 1 (Dgat1)

Linked pathways:
Glycolysis via Dihydroxyacetone phosphate

Proteins:
Diacylglycerol O-acyltransferase 1 (Dgat1, Q9Z2A7); Glycerol-3-phosphate acyltransferase 1, mitochondrial (Gpam, Q61586); Phosphatidate phosphatase LPIN1 (Lpin1, Q91ZP3); 1-acyl-sn-glycerol-3-phosphate acyltransferase beta (Agpat2, Q8K3K7); Glycerol-3-phosphate dehydrogenase [NAD(+)], cytoplasmic (Gpd1, P13707)

Metabolites:
Coenzyme A; DG(16:1(9Z)/18:1(11Z)/0:0); Dihydroxyacetone phosphate; Glycerol 3-phosphate; Hydrogen Ion; LPA(16:1(9Z)/0:0); NAD; NADH; Nervonoyl-CoA; PA(16:1(9Z)/18:1(11Z)); Palmitoleyl-CoA; Phosphate; TG(16:1(9Z)/18:1(11Z)/24:1(15Z)); Water; cis-Vaccenoyl-CoA

References:
PMID 8944226, PMID 3027100, PMID 3755721, PMID 3015943, PMID 11792863, PMID 11138012, PMID 16141072